Lactobacillus panis DSM 6035 (Tjmoutinho/Lactobacillus): Reactions with no subsystem (part 1 of 2)
Organism: Limosilactobacillus panis DSM 6035
327 reactions and 218 genes.

reaction | equation | compartment | EC | gene rule | PMID
rxn00390_c: N-Acyl-L-aspartate amidohydrolase | H2O + N-Acyl-L-aspartate ⇌ L-Aspartate + Carboxylic acid | cytosol | 3.5.1.15 | 1423782_._3_._peg_._1984 | -
rxn12637_c: aminopeptidase | H2O + gly-asp-L ⇌ Glycine + L-Aspartate | cytosol | 3.4.13.18 | 1423782_._3_._peg_._1519 or 1423782_._3_._peg_._2009 | -
rxn12846_c: Gly-Phe aminopeptidase | H2O + Gly-Phe ⇌ Glycine + L-Phenylalanine | cytosol | 3.4.11.2 | 1423782_._3_._peg_._1519 or 1423782_._3_._peg_._2009 | -
rxn12641_c: aminopeptidase | H2O + L-alanylglycine ⇌ Glycine + L-Alanine | cytosol | 3.4.13.18 | 1423782_._3_._peg_._1519 or 1423782_._3_._peg_._2009 | -
rxn12847_c: Gly-Try aminopeptidase | H2O + Gly-Tyr ⇌ Glycine + L-Tyrosine | cytosol | 3.4.11.2 | 1423782_._3_._peg_._1519 or 1423782_._3_._peg_._2009 | -
rxn12646_c: aminopeptidase | H2O + Gly-Gln ⇌ Glycine + L-Glutamine | cytosol | 3.4.13.18 | 1423782_._3_._peg_._1519 or 1423782_._3_._peg_._2009 | -
rxn12844_c: Gly-Cys aminopeptidase | H2O + Gly-Cys ⇌ Glycine + L-Cysteine | cytosol | 3.4.11.2 | 1423782_._3_._peg_._1519 or 1423782_._3_._peg_._2009 | -
rxn12634_c: methionyl aminopeptidase | H2O + gly-glu-L ⇌ L-Glutamate + Glycine | cytosol | - | 1423782_._3_._peg_._1519 or 1423782_._3_._peg_._2009 | -
rxn01210_c: 10-Formyltetrahydrofolate:L-glutamate ligase (ADP-forming) | ATP + L-Glutamate + 10-Formyltetrahydrofolate → ADP + Phosphate + H+ + 10-Formyl-THF-L-glutamate | cytosol | 6.3.2.12, 6.3.2.17 | 1423782_._3_._peg_._442 and 1423782_._3_._peg_._442 | -
rxn12640_c: methionyl aminopeptidase | H2O + ala-L-glu-L ⇌ L-Glutamate + L-Alanine | cytosol | - | 1423782_._3_._peg_._1519 or 1423782_._3_._peg_._2009 | -
rxn02339_c: 4-Hydroxy-L-glutamate:2-oxoglutarate aminotransferase | 2-Oxoglutarate + 4-Hydroxy-L-glutamate ⇌ L-Glutamate + 4-Hydroxy-2-oxoglutarate | cytosol | 2.6.1.23 | 1423782_._3_._peg_._1286 or 1423782_._3_._peg_._1512 or 1423782_._3_._peg_._1513 | -
rxn00181_c: ATP:L-glutamate 1-phosphotransferase | ATP + L-Glutamate + H+ ⇌ ADP + L-Glutamyl 1-phosphate | cytosol | 2.7.2.13 | 1423782_._3_._peg_._145 | -
bio1: GramPositiveBiomass auto biomass | 41.2914 ATP + 0.00793966 NAD + 0.00793966 NADP + 0.00793966 CoA + 0.00793966 FAD + 0.00793966 Pyridoxal phosphate + 0.00793966 S-Adenosyl-L-methionine + 0.261005 L-Glutamate + 0.00793966 Heme + 0.00793966 Mn2+ + 0.409331 Glycine + 0.00793966 Zn2+ + 0.267561 L-Alanine + 0.0424026 GTP + 0.323695 L-Lysine + 0.148326 L-Aspartate + 0.00793966 GSH + 0.00793966 Sulfate + 0.193398 L-Arginine + 0.0261242 CTP + 0.261005 L-Glutamine + 0.216753 L-Serine + 0.00793966 TPP + 0.00793966 Cu2+ + 0.113498 L-Methionine + 0.0282247 UTP + 0.00793966 Ca2+ + 0.0544956 L-Tryptophan + 0.176189 L-Phenylalanine + 41.257 H+ + 0.11104 L-Tyrosine + 0.056954 L-Cysteine + 0.00793966 Tetrahydrofolate + 0.00793966 Cl- + 0.34746 L-Leucine + 0.0140094 dATP + 0.00793966 Putrescine + 0.0819482 L-Histidine + 0.161028 L-Proline + 0.148326 L-Asparagine + 0.00793966 Co2+ + 0.307716 L-Valine + 0.186842 L-Threonine + 0.00793966 Calomide + 0.00793966 10-Formyltetrahydrofolate + 0.00793966 K+ + 0.00793966 Riboflavin + 0.0128646 dGTP + 0.00793966 Mg + 0.00793966 Spermidine + 0.270429 L-Isoleucine + 0.00793966 5-Methyltetrahydrofolate + 0.0128646 dCTP + 0.0140094 TTP + 0.00793966 Siroheme + 0.00180606 Bactoprenyl diphosphate + 0.00793966 Fe2+ + 0.00793966 fe3 + 0.00180606 tcam + 0.00793966 ACP + 0.00793966 2-Demethylmenaquinone 8 + 0.00793966 Menaquinone 8 + 0.00858713 phosphatidylethanolamine dioctadecanoyl + 0.00858713 Phosphatidylglycerol dioctadecanoyl + 0.00793966 Ubiquinone-8 + 0.00180606 Peptidoglycan polymer (n subunits) + 0.00180606 glycerol teichoic acid (n=45), linked, unsubstituted + 0.00180606 glycerol teichoic acid (n=45), linked, D-ala substituted + 0.00180606 glycerol teichoic acid (n=45), linked, glucose substituted + 0.00858713 Diisoheptadecanoylphosphatidylethanolamine + 0.00858713 Dianteisoheptadecanoylphosphatidylethanolamine + 0.00858713 Diisoheptadecanoylphosphatidylglycerol + 0.00858713 Dianteisoheptadecanoylphosphatidylglycerol + 0.00180606 Stearoyllipoteichoic acid (n=24), linked, unsubstituted + 0.00180606 Isoheptadecanoyllipoteichoic acid (n=24), linked, unsubstituted + 0.00180606 Anteisoheptadecanoyllipoteichoic acid (n=24), linked, unsubstituted + 0.00180606 Stearoyllipoteichoic acid (n=24), linked, glucose substituted + 0.00180606 Isoheptadecanoyllipoteichoic acid (n=24), linked, glucose substituted + 0.00180606 Anteisoheptadecanoyllipoteichoic acid (n=24), linked, glucose substituted + 0.00180606 Stearoyllipoteichoic acid (n=24), linked, N-acetyl-D-glucosamine + 0.00180606 Isoheptadecanoyllipoteichoic acid (n=24), linked, N-acetyl-D-glucosamine + 0.00180606 Anteisoheptadecanoyllipoteichoic acid (n=24), linked, N-acetyl-D-glucosamine + 0.00180606 Stearoyllipoteichoic acid (n=24), linked, D-alanine substituted + 0.00180606 Isoheptadecanoyllipoteichoic acid (n=24), linked, D-alanine substituted + 0.00180606 Anteisoheptadecanoyllipoteichoic acid (n=24), linked, D-alanine substituted + 0.00858713 Stearoylcardiolipin (B. subtilis) + 0.00858713 Isoheptadecanoylcardiolipin (B. subtilis) + 0.00858713 Anteisoheptadecanoylcardiolipin (B. subtilis) + Protein biosynthesis + DNA replication + RNA transcription → 45.354 H2O + 41.257 ADP + 41.2491 Phosphate + 0.184894 PPi + 0.00793966 Dimethylbenzimidazole + 0.00793966 Cobinamide + Biomass + 0.00793966 apo-ACP + 0.00722423 Peptidoglycan polymer (n-1 subunits) | cytosol | - | - | -
rxn10199_c: Peptidoglycan subunit synthesis | Undecaprenyl-diphospho-N-acetylmuramoyl--N-acetylglucosamine-L-ala-D-glu-meso-2-6-diaminopimeloyl-D-ala-D-ala + Peptidoglycan polymer (n-1 subunits) ⇌ Bactoprenyl diphosphate + Peptidoglycan polymer (n subunits) | cytosol | - | 1423782_._3_._peg_._1830 or 1423782_._3_._peg_._938 | -
rxn10194_c: Teichoic acid (unsubstituted) export | Prenol-45n teichoic acid + Peptidoglycan polymer (n-1 subunits) → H+ + Undecaprenylphosphate + glycerol teichoic acid (n=45), linked, unsubstituted | cytosol | 3.6.3.40 | - | -
rxn10196_c: Teichoic acid (D-alanine substituted) export | Prenol-45n teichoic acid-alanine substituted + Peptidoglycan polymer (n-1 subunits) → H+ + Undecaprenylphosphate + glycerol teichoic acid (n=45), linked, D-ala substituted | cytosol | 3.6.3.40 | - | -
rxn10195_c: Teichoic acid (glucose substituted) export | Prenol-45n teichoic acid-glucose substituted + Peptidoglycan polymer (n-1 subunits) → H+ + Undecaprenylphosphate + glycerol teichoic acid (n=45), linked, glucose substituted | cytosol | 3.6.3.40 | - | -
rxn12644_c: methionyl aminopeptidase | H2O + ala-L-Thr-L ⇌ L-Alanine + L-Threonine | cytosol | - | 1423782_._3_._peg_._1519 or 1423782_._3_._peg_._2009 | -
rxn12639_c: aminopeptidase | H2O + Ala-Gln ⇌ L-Alanine + L-Glutamine | cytosol | 3.4.13.18 | 1423782_._3_._peg_._1519 or 1423782_._3_._peg_._2009 | -
rxn12633_c: aminopeptidase | H2O + ala-L-asp-L ⇌ L-Alanine + L-Aspartate | cytosol | 3.4.13.18 | 1423782_._3_._peg_._1519 or 1423782_._3_._peg_._2009 | -
rxn12642_c: aminopeptidase | H2O + Ala-His ⇌ L-Alanine + L-Histidine | cytosol | 3.4.13.18 | 1423782_._3_._peg_._1519 or 1423782_._3_._peg_._2009 | -
rxn12636_c: methionyl aminopeptidase | H2O + H+ + met-L-ala-L ⇌ L-Alanine + L-Methionine | cytosol | - | 1423782_._3_._peg_._1519 or 1423782_._3_._peg_._2009 | -
rxn12635_c: aminopeptidase | H2O + Gly-Met ⇌ Glycine + L-Methionine | cytosol | 3.4.13.18 | 1423782_._3_._peg_._1519 or 1423782_._3_._peg_._2009 | -
rxn12845_c: Gly-Leu aminopeptidase | H2O + Gly-Leu ⇌ Glycine + L-Leucine | cytosol | 3.4.11.2 | 1423782_._3_._peg_._1519 or 1423782_._3_._peg_._2009 | -
rxn03094_c: Glycodeoxycholate amidohydrolase | H2O + Glycodeoxycholate ⇌ Glycine + Deoxycholate | cytosol | 3.5.1.24 | 1423782_._3_._peg_._1041 | -
rxn12645_c: methionyl aminopeptidase | H2O + gly-asn-L ⇌ Glycine + L-Asparagine | cytosol | - | 1423782_._3_._peg_._1519 or 1423782_._3_._peg_._2009 | -
rxn03095_c: Taurodeoxycholate amidohydrolase | H2O + Taurodeoxycholate ⇌ Taurine + Deoxycholate | cytosol | 3.5.1.24 | 1423782_._3_._peg_._1041 | -
rxn09310_c: thiazole phosphate synthesis | ATP + L-Tyrosine + L-Cysteine + 1-deoxy-D-xylulose5-phosphate → H2O + CO2 + PPi + AMP + L-Alanine + 2 H+ + 4-Methyl-5--2-phosphoethyl-thiazole + 4-Hydroxy-benzylalcohol | cytosol | - | 1423782_._3_._peg_._1122 | -
rxn01816_c: O-Succinyl-L-homoserine succinate-lyase (adding cysteine) | Succinate + H+ + Cystathionine ⇌ L-Cysteine + O-Succinyl-L-homoserine | cytosol | 2.5.1.48 | 1423782_._3_._peg_._1847 | -
rxn06062_c: O-Acylcarnitine acylhydrolase | H2O + O-Acylcarnitine ⇌ Carboxylic acid + H+ + Carnitine | cytosol | 3.1.1.28 | 1423782_._3_._peg_._1098 | -
rxn05824_c: Acyl-CoA hydrolase | H2O + Acyl-CoA ⇌ CoA + Carboxylic acid + 2 H+ | cytosol | 3.1.2.18, 3.1.2.19, 3.1.2.20 | 1423782_._3_._peg_._240 | -
rxn07056_c: rxn07056 | H2O + Amide ⇌ NH3 + Carboxylic acid | cytosol | 3.5.1.1, 3.5.1.12, 3.5.1.19 | 1423782_._3_._peg_._1821 or 1423782_._3_._peg_._879 or 1423782_._3_._peg_._880 | -
rxn10298_c: palmitoyl-lipoteichoic acid synthesis (n=24), linked, glucose substituted | 24 UDP-glucose + Palmitoyllipoteichoic acid (n=24), linked, unsubstituted ⇌ 24 UDP + Palmitoyllipoteichoic acid (n=24), linked, glucose substituted | cytosol | 2.4.1.52 | 1423782_._3_._peg_._1811 or 1423782_._3_._peg_._1812 or 1423782_._3_._peg_._1871 or 1423782_._3_._peg_._1872 | -
rxn05457_c: [Acyl-carrier-protein] acetyltransferase | CoA + Myristoyl-ACP ⇌ Myristoyl-CoA + ACP | cytosol | - | 1423782_._3_._peg_._1169 | -
rxn05459_c: stearyl-ACP:[acyl-carrier-protein] transferase | CoA + H+ + Octodecanoyl-ACP ⇌ strcoa + ACP | cytosol | 2.3.1.3 | 1423782_._3_._peg_._1169 | -
rxn05453_c: 13-methyl-tetra-decanoyl-ACP:[acyl-carrier-protein] transferase | CoA + 2 H+ + 13-methyl-tetra-decanoyl-ACP ⇌ fa3coa + ACP | cytosol | 2.3.1.0 | 1423782_._3_._peg_._1169 | -
rxn05358_c: 2-methylbutanoyl-CoA:[acyl-carrier-protein] transferase | 2-Methylbutyryl-CoA + ACP ⇌ CoA + H+ + 2-methylbutyryl-ACP | cytosol | 2.3.1.0 | 1423782_._3_._peg_._1169 | -
rxn05359_c: 4-methyl-3-oxo-hexanoyl-ACP:malonyl-[acyl-carrier-protein] C-acyltransferase (decarboxylating) | Malonyl-acyl-carrierprotein- + 2-methylbutyryl-ACP → CO2 + ACP + 4-methyl-3-oxo-hexanoyl-ACP | cytosol | 2.3.1.0 | 1423782_._3_._peg_._1167 and 1423782_._3_._peg_._1171 | -
rxn05408_c: 2-methylpropionyl-CoA:[acyl-carrier-protein] transferase | Isobutyryl-CoA + ACP ⇌ CoA + H+ + isobutyryl-ACP | cytosol | 2.3.1.0 | 1423782_._3_._peg_._1169 | -
rxn05409_c: 2-methylpropionyl-ACP:malonyl-[acyl-carrier-protein] C-acyltransferase (decarboxylating) | Malonyl-acyl-carrierprotein- + isobutyryl-ACP → CO2 + ACP + 4-methyl-3-oxo-pentanoyl-ACP | cytosol | 2.3.1.0 | 1423782_._3_._peg_._1167 and 1423782_._3_._peg_._1171 | -
rxn05452_c: 14-methyl-hexa-decanoyl-ACP:[acyl-carrier-protein] transferase | CoA + 2 H+ + 14-methyl-hexa-decanoyl-ACP ⇌ fa12coa + ACP | cytosol | 2.3.1.0 | 1423782_._3_._peg_._1169 | -
rxn10206_c: anteisoheptadecanoyl-glycerol-3-phosphate O-acyltransferase | Glycerol-3-phosphate + fa12coa → CoA + 1-anteisoheptadecanoyl-sn-glycerol 3-phosphate | cytosol | 2.3.1.15 | - | -
rxn10215_c: anteisoheptadecanoyl-1-acylglycerol-3-phosphate O-acyltransferase | fa12coa + 1-anteisoheptadecanoyl-sn-glycerol 3-phosphate → CoA + H+ + 1,2-dianteisoheptadecanoyl-sn-glycerol 3-phosphate | cytosol | 2.3.1.51 | - | -
rxn10254_c: anteisoheptadecanoyl-Diacylglycerol kinase | ATP + 1,2-Dianteisoheptadecanoyl-sn-glycerol ⇌ ADP + 1,2-dianteisoheptadecanoyl-sn-glycerol 3-phosphate | cytosol | 2.7.1.107 | 1423782_._3_._peg_._588 | -
rxn10221_c: anteisoheptadecanoyl-phosphatidate cytidylyltransferase | CTP + 1,2-dianteisoheptadecanoyl-sn-glycerol 3-phosphate ⇌ PPi + H+ + CDP-1,2-dianteisoheptadecanoylglycerol | cytosol | 2.7.7.41 | 1423782_._3_._peg_._2166 | -
rxn10260_c: anteisoheptadecanoyl-CDPdiacylglycerol:sn-glycerol-3-phosphate 3-phosphatidyltransferase | Glycerol-3-phosphate + CDP-1,2-dianteisoheptadecanoylglycerol ⇌ CMP + Dianteisoheptadecanoylphosphatidylglycerophosphate | cytosol | 2.7.8.5 | 1423782_._3_._peg_._431 | -
rxn10266_c: anteisoheptadecanoyl-Phosphatidylglycerophosphate phosphohydrolase | H2O + Dianteisoheptadecanoylphosphatidylglycerophosphate → Phosphate + H+ + Dianteisoheptadecanoylphosphatidylglycerol | cytosol | 3.1.3.27 | - | -
rxn10338_c: anteisoheptadecanoyl-cardiolipin synthase | 2 Dianteisoheptadecanoylphosphatidylglycerol → Glycerol + Anteisoheptadecanoylcardiolipin (B. subtilis) | cytosol | - | - | -
rxn08669_c: Glycerophosphodiester phosphodiesterase (Glycerophosphoglycerol) | H2O + Glycerophosphoglycerol ⇌ H+ + Glycerol-3-phosphate + Glycerol | cytosol | 3.1.4.46 | 1423782_._3_._peg_._492 | -
rxn10262_c: isopentadecanoyl-CDPdiacylglycerol:sn-glycerol-3-phosphate 3-phosphatidyltransferase | Glycerol-3-phosphate + CDP-1,2-diisopentadecanoylglycerol ⇌ CMP + Diisopentadecanoylphosphatidylglycerophosphate | cytosol | 2.7.8.5 | 1423782_._3_._peg_._431 | -
rxn08817_c: Lysophospholipase L2 (2-acylglycerophosphotidate, n-C12:0) | H2O + 2-dodecanoyl-sn-glycerol 3-phosphate ⇌ 2 H+ + Glycerol-3-phosphate + ddca | cytosol | 3.1.1.5 | 1423782_._3_._peg_._2185 | -
rxn08796_c: Lysophospholipase L1 (2-acylglycerophosphotidate, n-C12:0) (periplasm) | H2O + 1-dodecanoyl-sn-glycerol 3-phosphate ⇌ H+ + Glycerol-3-phosphate + ddca | cytosol | 3.1.1.5 | 1423782_._3_._peg_._2185 | -
rxn08823_c: Lysophospholipase L2 (2-acylglycerophosphotidate, n-C18:1) | H2O + 2-octadec-11-enoyl-sn-glycerol 3-phosphate ⇌ 2 H+ + Glycerol-3-phosphate + octadecenoate | cytosol | 3.1.1.5 | 1423782_._3_._peg_._2185 | -
rxn08802_c: Lysophospholipase L1 (2-acylglycerophosphotidate, n-C18:1) (periplasm) | H2O + 1-octadec-11-enoyl-sn-glycerol 3-phosphate ⇌ 2 H+ + Glycerol-3-phosphate + octadecenoate | cytosol | 3.1.1.5 | 1423782_._3_._peg_._2185 | -
rxn10263_c: anteisopentadecanoyl-CDPdiacylglycerol:sn-glycerol-3-phosphate 3-phosphatidyltransferase | Glycerol-3-phosphate + CDP-1,2-dianteisopentadecanoylglycerol ⇌ CMP + Dianteisopentadecanoylphosphatidylglycerophosphate | cytosol | 2.7.8.5 | 1423782_._3_._peg_._431 | -
rxn08799_c: Lysophospholipase L1 (2-acylglycerophosphotidate, n-C16:0) (periplasm) | H2O + 1-hexadecanoyl-sn-glycerol 3-phosphate ⇌ 2 H+ + Glycerol-3-phosphate + Palmitate | cytosol | 3.1.1.5 | 1423782_._3_._peg_._2185 | -
rxn09111_c: Phosphatidylglycerol synthase (n-C16:0) | Glycerol-3-phosphate + CDP-1,2-dihexadecanoylglycerol ⇌ CMP + Phosphatidylglycerophosphate dihexadecanoyl | cytosol | 2.7.8.5 | 1423782_._3_._peg_._431 | -
rxn09114_c: Phosphatidylglycerol synthase (n-C18:1) | Glycerol-3-phosphate + CDP-1,2-dioctadec-11-enoylglycerol ⇌ CMP + Phosphatidylglycerophosphate dioctadec-11-enoyl | cytosol | 2.7.8.5 | 1423782_._3_._peg_._431 | -
rxn08822_c: Lysophospholipase L2 (2-acylglycerophosphotidate, n-C18:0) | H2O + 2-octadecanoyl-sn-glycerol 3-phosphate ⇌ 2 H+ + Glycerol-3-phosphate + ocdca | cytosol | 3.1.1.5 | 1423782_._3_._peg_._2185 | -
rxn08801_c: Lysophospholipase L1 (2-acylglycerophosphotidate, n-C18:0) (periplasm) | H2O + 1-octadecanoyl-sn-glycerol 3-phosphate ⇌ H+ + Glycerol-3-phosphate + ocdca | cytosol | 3.1.1.5 | 1423782_._3_._peg_._2185 | -
rxn10264_c: isohexadecanoyl-CDPdiacylglycerol:sn-glycerol-3-phosphate 3-phosphatidyltransferase | Glycerol-3-phosphate + CDP-1,2-diisohexadecanoylglycerol ⇌ CMP + Diisohexadecanoylphosphatidylglycerophosphate | cytosol | 2.7.8.5 | 1423782_._3_._peg_._431 | -
rxn08821_c: Lysophospholipase L2 (2-acylglycerophosphotidate, n-C16:1) | H2O + 2-hexadec-9-enoyl-sn-glycerol 3-phosphate ⇌ 2 H+ + Glycerol-3-phosphate + hexadecenoate | cytosol | 3.1.1.5 | 1423782_._3_._peg_._2185 | -
rxn09113_c: Phosphatidylglycerol synthase (n-C18:0) | Glycerol-3-phosphate + CDP-1,2-dioctadecanoylglycerol ⇌ CMP + Phosphatidylglycerophosphate dioctadecanoyl | cytosol | 2.7.8.5 | 1423782_._3_._peg_._431 | -
rxn08820_c: Lysophospholipase L2 (2-acylglycerophosphotidate, n-C16:0) | H2O + 2-hexadecanoyl-sn-glycerol 3-phosphate ⇌ 2 H+ + Glycerol-3-phosphate + Palmitate | cytosol | 3.1.1.5 | 1423782_._3_._peg_._2185 | -
rxn09110_c: Phosphatidylglycerol synthase (n-C14:1) | Glycerol-3-phosphate + CDP-1,2-ditetradec-7-enoylglycerol ⇌ CMP + Phosphatidylglycerophosphate ditetradec-7-enoyl | cytosol | 2.7.8.5 | 1423782_._3_._peg_._431 | -
rxn08818_c: Lysophospholipase L2 (2-acylglycerophosphotidate, n-C14:0) | H2O + 2-tetradecanoyl-sn-glycerol 3-phosphate ⇌ 2 H+ + Glycerol-3-phosphate + Myristic acid | cytosol | 3.1.1.5 | 1423782_._3_._peg_._2185 | -
rxn09109_c: Phosphatidylglycerol synthase (n-C14:0) | Glycerol-3-phosphate + CDP-1,2-ditetradecanoylglycerol ⇌ CMP + Phosphatidylglycerophosphate ditetradecanoyl | cytosol | 2.7.8.5 | 1423782_._3_._peg_._431 | -
rxn10259_c: isoheptadecanoyl-CDPdiacylglycerol:sn-glycerol-3-phosphate 3-phosphatidyltransferase | Glycerol-3-phosphate + CDP-1,2-diisoheptadecanoylglycerol ⇌ CMP + Diisoheptadecanoylphosphatidylglycerophosphate | cytosol | 2.7.8.5 | 1423782_._3_._peg_._431 | -
rxn10265_c: isoheptadecanoyl-Phosphatidylglycerophosphate phosphohydrolase | H2O + Diisoheptadecanoylphosphatidylglycerophosphate → Phosphate + H+ + Diisoheptadecanoylphosphatidylglycerol | cytosol | 3.1.3.27 | - | -
rxn10337_c: isoheptadecanoyl-cardiolipin synthase | 2 Diisoheptadecanoylphosphatidylglycerol → Glycerol + Isoheptadecanoylcardiolipin (B. subtilis) | cytosol | - | - | -
rxn08800_c: Lysophospholipase L1 (2-acylglycerophosphotidate, n-C16:1) (periplasm) | H2O + 1-hexadec-9-enoyl-sn-glycerol 3-phosphate ⇌ 2 H+ + Glycerol-3-phosphate + hexadecenoate | cytosol | 3.1.1.5 | 1423782_._3_._peg_._2185 | -
rxn10261_c: isotetradecanoyl-CDPdiacylglycerol:sn-glycerol-3-phosphate 3-phosphatidyltransferase | Glycerol-3-phosphate + CDP-1,2-diisotetradecanoylglycerol ⇌ CMP + Diisotetradecanoylphosphatidylglycerophosphate | cytosol | 2.7.8.5 | 1423782_._3_._peg_._431 | -
rxn08797_c: Lysophospholipase L1 (2-acylglycerophosphotidate, n-C14:0) (periplasm) | H2O + 1-tetradecanoyl-sn-glycerol 3-phosphate ⇌ H+ + Glycerol-3-phosphate + Myristic acid | cytosol | 3.1.1.5 | 1423782_._3_._peg_._2185 | -
rxn09108_c: Phosphatidylglycerol synthase (n-C12:0) | Glycerol-3-phosphate + CDP-1,2-didodecanoylglycerol ⇌ CMP + Phosphatidylglycerophosphate didodecanoyl | cytosol | 2.7.8.5 | 1423782_._3_._peg_._431 | -
rxn09112_c: Phosphatidylglycerol synthase (n-C16:1) | Glycerol-3-phosphate + CDP-1,2-dihexadec-9-enoylglycerol ⇌ CMP + Phosphatidylglycerophosphate dihexadec-9-enoyl | cytosol | 2.7.8.5 | 1423782_._3_._peg_._431 | -
rxn10205_c: isoheptadecanoyl-glycerol-3-phosphate O-acyltransferase | Glycerol-3-phosphate + fa11coa → CoA + 1-isoheptadecanoyl-sn-glycerol 3-phosphate | cytosol | 2.3.1.15 | - | -
rxn10214_c: isoheptadecanoyl-1-acylglycerol-3-phosphate O-acyltransferase | fa11coa + 1-isoheptadecanoyl-sn-glycerol 3-phosphate → CoA + H+ + 1,2-diisoheptadecanoyl-sn-glycerol 3-phosphate | cytosol | 2.3.1.51 | - | -
rxn10253_c: isoheptadecanoyl-Diacylglycerol kinase | ATP + 1,2-Diisoheptadecanoyl-sn-glycerol ⇌ ADP + 1,2-diisoheptadecanoyl-sn-glycerol 3-phosphate | cytosol | 2.7.1.107 | 1423782_._3_._peg_._588 | -
rxn10220_c: isoheptadecanoyl-phosphatidate cytidylyltransferase | CTP + 1,2-diisoheptadecanoyl-sn-glycerol 3-phosphate ⇌ PPi + H+ + CDP-1,2-diisoheptadecanoylglycerol | cytosol | 2.7.7.41 | 1423782_._3_._peg_._2166 | -
rxn10226_c: isoheptadecanoyl-CDPdiacylglycerol-serine O-phosphatidyltransferase | L-Serine + CDP-1,2-diisoheptadecanoylglycerol → CMP + 2 H+ + Diisoheptadecanoylphosphatidylserine | cytosol | 2.7.8.8 | - | -
rxn10232_c: isoheptadecanoyl-phosphatidylserine decarboxylase | 2 H+ + Diisoheptadecanoylphosphatidylserine → CO2 + Diisoheptadecanoylphosphatidylethanolamine | cytosol | 4.1.1.65 | - | -
rxn08839_c: Lysophospholipase L2 (2-acylglycerophosphoethanolamine, n-C14:0) | H2O + 2-Acyl-sn-glycero-3-phosphoethanolamine tetradecanoyl ⇌ H+ + Glycerophosphoethanolamine + Myristic acid | cytosol | 3.1.1.5 | 1423782_._3_._peg_._2185 | -
rxn08807_c: Lysophospholipase L1 (2-acylglycerophosphoethanolamine, n-C16:1) (periplasm) | H2O + 1-Acyl-sn-glycero-3-phosphoethanolamine hexadec-9-enoyl ⇌ H+ + Glycerophosphoethanolamine + hexadecenoate | cytosol | 3.1.1.5 | 1423782_._3_._peg_._2185 | -
rxn08838_c: Lysophospholipase L2 (2-acylglycerophosphoethanolamine, n-C12:0) | H2O + 2-Acyl-sn-glycero-3-phosphoethanolamine dodecanoyl ⇌ H+ + Glycerophosphoethanolamine + ddca | cytosol | 3.1.1.5 | 1423782_._3_._peg_._2185 | -
rxn08809_c: Lysophospholipase L1 (2-acylglycerophosphoethanolamine, n-C18:1) (periplasm) | H2O + L-2-Lysophosphatidylethanolamine ⇌ H+ + Glycerophosphoethanolamine + octadecenoate | cytosol | 3.1.1.5 | 1423782_._3_._peg_._2185 | -
rxn08841_c: Lysophospholipase L2 (2-acylglycerophosphoethanolamine, n-C16:0) | H2O + 2-Acyl-sn-glycero-3-phosphoethanolamine (n-C16:0) ⇌ H+ + Palmitate + Glycerophosphoethanolamine | cytosol | 3.1.1.5 | 1423782_._3_._peg_._2185 | -
rxn08813_c: Lysophospholipase L1 (2-acylglycerophosphoglycerol, n-C16:0) (periplasm) | H2O + 1-Acyl-sn-glycero-3-phosphoglycerol hexadecanoyl ⇌ H+ + Palmitate + Glycerophosphoglycerol | cytosol | 3.1.1.5 | 1423782_._3_._peg_._2185 | -
rxn08848_c: Lysophospholipase L2 (2-acylglycerophosphoglycerol, n-C16:0) | H2O + 2-Acyl-sn-glycero-3-phosphoglycerol hexadecanoyl ⇌ H+ + Palmitate + Glycerophosphoglycerol | cytosol | 3.1.1.5 | 1423782_._3_._peg_._2185 | -
rxn08806_c: Lysophospholipase L1 (2-acylglycerophosphoethanolamine, n-C16:0) (periplasm) | H2O + 1-Acyl-sn-glycero-3-phosphoethanolamine hexadecanoyl ⇌ H+ + Palmitate + Glycerophosphoethanolamine | cytosol | 3.1.1.5 | 1423782_._3_._peg_._2185 | -
rxn08844_c: Lysophospholipase L2 (2-acylglycerophosphoethanolamine, n-C18:1) | H2O + 2-Acyl-sn-glycero-3-phosphoethanolamine octadec-11-enoyl ⇌ H+ + Glycerophosphoethanolamine + octadecenoate | cytosol | 3.1.1.5 | 1423782_._3_._peg_._2185 | -
rxn08843_c: Lysophospholipase L2 (2-acylglycerophosphoethanolamine, n-C18:0) | H2O + 2-Acyl-sn-glycero-3-phosphoethanolamine (n-C18:0) ⇌ H+ + Glycerophosphoethanolamine + ocdca | cytosol | 3.1.1.5 | 1423782_._3_._peg_._2185 | -
rxn08804_c: Lysophospholipase L1 (2-acylglycerophosphoethanolamine, n-C14:0) (periplasm) | H2O + 1-Acyl-sn-glycero-3-phosphoethanolamine tetradecanoyl ⇌ H+ + Glycerophosphoethanolamine + Myristic acid | cytosol | 3.1.1.5 | 1423782_._3_._peg_._2185 | -
rxn08803_c: Lysophospholipase L1 (2-acylglycerophosphoethanolamine, n-C12:0) (periplasm) | H2O + 1-Acyl-sn-glycero-3-phosphoethanolamine dodecanoyl ⇌ H+ + Glycerophosphoethanolamine + ddca | cytosol | 3.1.1.5 | 1423782_._3_._peg_._2185 | -
rxn08805_c: Lysophospholipase L1 (2-acylglycerophosphoethanolamine, n-C14:1) (periplasm) | H2O + 1-Acyl-sn-glycero-3-phosphoethanolamine tetradec-7-enoyl ⇌ H+ + Glycerophosphoethanolamine + tetradecenoate | cytosol | 3.1.1.5 | 1423782_._3_._peg_._2185 | -
rxn08842_c: Lysophospholipase L2 (2-acylglycerophosphoethanolamine, n-C16:1) | H2O + 2-Acyl-sn-glycero-3-phosphoethanolamine hexadec-9-enoyl ⇌ H+ + Glycerophosphoethanolamine + hexadecenoate | cytosol | 3.1.1.5 | 1423782_._3_._peg_._2185 | -
rxn08814_c: Lysophospholipase L1 (2-acylglycerophosphoglycerol, n-C16:1) (periplasm) | H2O + 1-Acyl-sn-glycero-3-phosphoglycerol hexadec-9-enoyl ⇌ H+ + Glycerophosphoglycerol + hexadecenoate | cytosol | 3.1.1.5 | 1423782_._3_._peg_._2185 | -
rxn08845_c: Lysophospholipase L2 (2-acylglycerophosphoglycerol, n-C12:0) | H2O + 2-Acyl-sn-glycero-3-phosphoglycerol dodecanoyl ⇌ H+ + ddca + Glycerophosphoglycerol | cytosol | 3.1.1.5 | 1423782_._3_._peg_._2185 | -
rxn08810_c: Lysophospholipase L1 (2-acylglycerophosphoglycerol, n-C12:0) (periplasm) | H2O + 1-Acyl-sn-glycero-3-phosphoglycerol dodecanoyl ⇌ H+ + ddca + Glycerophosphoglycerol | cytosol | 3.1.1.5 | 1423782_._3_._peg_._2185 | -
rxn08815_c: Lysophospholipase L1 (2-acylglycerophosphoglycerol, n-C18:0) (periplasm) | H2O + 1-Acyl-sn-glycero-3-phosphoglycerol octadecanoyl ⇌ H+ + ocdca + Glycerophosphoglycerol | cytosol | 3.1.1.5 | 1423782_._3_._peg_._2185 | -
rxn08850_c: Lysophospholipase L2 (2-acylglycerophosphoglycerol, n-C18:0) | H2O + 2-Acyl-sn-glycero-3-phosphoglycerol octadecanoyl ⇌ H+ + ocdca + Glycerophosphoglycerol | cytosol | 3.1.1.5 | 1423782_._3_._peg_._2185 | -
rxn09163_c: Phospholipase A2 (phosphatidylglycerol, n-C18:0) (periplasm) | H+ + ocdca + 1-Acyl-sn-glycero-3-phosphoglycerol octadecanoyl → H2O + Phosphatidylglycerol dioctadecanoyl | cytosol | 3.1.1.4 | - | -
rxn10336_c: stearoyl-cardiolipin synthase | 2 Phosphatidylglycerol dioctadecanoyl → Glycerol + Stearoylcardiolipin (B. subtilis) | cytosol | - | - | -
rxn09149_c: Phospholipase A2 (phosphatidate, n-C18:0) (periplasm) | 2 H+ + ocdca + 1-octadecanoyl-sn-glycerol 3-phosphate → H2O + 1,2-dioctadecanoyl-sn-glycerol 3-phosphate | cytosol | 3.1.1.4 | - | -
rxn08311_c: CDP-diacylglycerol synthetase (n-C18:0) | CTP + 1,2-dioctadecanoyl-sn-glycerol 3-phosphate ⇌ PPi + H+ + CDP-1,2-dioctadecanoylglycerol | cytosol | 2.7.7.41 | 1423782_._3_._peg_._2166 | -
rxn08299_c: diacylglycerol kinase (n-C18:0) | ATP + 1,2-Diacyl-sn-glycerol dioctadecanoyl ⇌ ADP + 1,2-dioctadecanoyl-sn-glycerol 3-phosphate | cytosol | 2.7.1.107 | 1423782_._3_._peg_._588 | -
rxn09135_c: Phospholipase A1 (phosphatidylethanolamine, n-C18:0) (periplasm) | H+ + ocdca + 2-Acyl-sn-glycero-3-phosphoethanolamine (n-C18:0) → H2O + phosphatidylethanolamine dioctadecanoyl | cytosol | 3.1.1.32 | - | -
rxn08812_c: Lysophospholipase L1 (2-acylglycerophosphoglycerol, n-C14:1) (periplasm) | H2O + 1-Acyl-sn-glycero-3-phosphoglycerol tetradec-7-enoyl ⇌ H+ + Glycerophosphoglycerol + tetradecenoate | cytosol | 3.1.1.5 | 1423782_._3_._peg_._2185 | -
rxn08846_c: Lysophospholipase L2 (2-acylglycerophosphoglycerol, n-C14:0) | H2O + 2-Acyl-sn-glycero-3-phosphoglycerol tetradecanoyl ⇌ H+ + Glycerophosphoglycerol + Myristic acid | cytosol | 3.1.1.5 | 1423782_._3_._peg_._2185 | -
rxn08851_c: Lysophospholipase L2 (2-acylglycerophosphoglycerol, n-C18:1) | H2O + 2-Acyl-sn-glycero-3-phosphoglycerol octadec-11-enoyl ⇌ H+ + Glycerophosphoglycerol + octadecenoate | cytosol | 3.1.1.5 | 1423782_._3_._peg_._2185 | -
rxn08811_c: Lysophospholipase L1 (2-acylglycerophosphoglycerol, n-C14:0) (periplasm) | H2O + 1-Acyl-sn-glycero-3-phosphoglycerol tetradecanoyl ⇌ H+ + Glycerophosphoglycerol + Myristic acid | cytosol | 3.1.1.5 | 1423782_._3_._peg_._2185 | -
rxn08816_c: Lysophospholipase L1 (2-acylglycerophosphoglycerol, n-C18:1) (periplasm) | H2O + 1-Acyl-sn-glycero-3-phosphoglycerol octadec-11-enoyl ⇌ H+ + Glycerophosphoglycerol + octadecenoate | cytosol | 3.1.1.5 | 1423782_._3_._peg_._2185 | -
rxn08849_c: Lysophospholipase L2 (2-acylglycerophosphoglycerol, n-C16:1) | H2O + 2-Acyl-sn-glycero-3-phosphoglycerol hexadec-9-enoyl ⇌ H+ + Glycerophosphoglycerol + hexadecenoate | cytosol | 3.1.1.5 | 1423782_._3_._peg_._2185 | -
rxn10227_c: anteisoheptadecanoyl-CDPdiacylglycerol-serine O-phosphatidyltransferase | L-Serine + CDP-1,2-dianteisoheptadecanoylglycerol → CMP + 2 H+ + Dianteisoheptadecanoylphosphatidylserine | cytosol | 2.7.8.8 | - | -
rxn10233_c: anteisoheptadecanoyl-phosphatidylserine decarboxylase | 2 H+ + Dianteisoheptadecanoylphosphatidylserine → CO2 + Dianteisoheptadecanoylphosphatidylethanolamine | cytosol | 4.1.1.65 | - | -
rxn05451_c: 12-methyl-tetra-decanoyl-ACP:[acyl-carrier-protein] transferase | CoA + 2 H+ + 12-methyl-tetra-decanoyl-ACP ⇌ fa4coa + ACP | cytosol | 2.3.1.0 | 1423782_._3_._peg_._1169 | -
rxn05455_c: 12-methyl-tridecanoyl-ACP:[acyl-carrier-protein] transferase | CoA + 2 H+ + 12-methyl-tridecanoyl-ACP ⇌ fa1coa + ACP | cytosol | 2.3.1.0 | 1423782_._3_._peg_._1169 | -
rxn05454_c: 15-methyl-hexa-decanoyl-ACP:[acyl-carrier-protein] transferase | CoA + 2 H+ + 15-methyl-hexa-decanoyl-ACP ⇌ fa11coa + ACP | cytosol | 2.3.1.0 | 1423782_._3_._peg_._1169 | -
rxn05456_c: 14-methyl-pentadecanoyl-ACP:[acyl-carrier-protein] transferase | CoA + 2 H+ + 14-methyl-pentadecanoyl-ACP ⇌ fa6coa + ACP | cytosol | 2.3.1.0 | 1423782_._3_._peg_._1169 | -
rxn05383_c: 3-methylbutanoyl-CoA:[acyl-carrier-protein] transferase | Isovaleryl-CoA + ACP ⇌ CoA + H+ + isovaleryl-ACP | cytosol | 2.3.1.0 | 1423782_._3_._peg_._1169 | -
rxn05384_c: 3-methylbutanoyl-ACP:malonyl-[acyl-carrier-protein] C-acyltransferase (decarboxylating) | Malonyl-acyl-carrierprotein- + isovaleryl-ACP → CO2 + ACP + 5-methyl-3-oxo-hexanoyl-ACP | cytosol | 2.3.1.0 | 1423782_._3_._peg_._1167 and 1423782_._3_._peg_._1171 | -
rxn05385_c: 5-methyl-3-oxo-hexanoyl-ACP:NADP+ oxidoreductase | NADPH + H+ + 5-methyl-3-oxo-hexanoyl-ACP → NADP + 5-methyl-3-hydroxy-hexanoyl-ACP | cytosol | 1.1.1.0 | - | -
rxn05386_c: 5-methyl-3-hydroxy-hexanoyl-ACP hydro-lyase | 5-methyl-3-hydroxy-hexanoyl-ACP → H2O + 5-methyl-trans-hex-2-enoyl-ACP | cytosol | 4.2.1.0 | - | -
rxn05439_c: 5-methyl-trans-hex-2-enoyl-ACP:NAD+ oxidoreductase (A-specific) | NADH + H+ + 5-methyl-trans-hex-2-enoyl-ACP → NAD + 5-methyl-hexanoyl-ACP | cytosol | 1.3.1.0 | 1423782_._3_._peg_._1177 | -
rxn05388_c: 5-methyl-hexanoyl-ACP:malonyl-[acyl-carrier-protein] C-acyltransferase (decarboxylating) | Malonyl-acyl-carrierprotein- + 5-methyl-hexanoyl-ACP → CO2 + ACP + 7-methyl-3-oxo-octanoyl-ACP | cytosol | 2.3.1.0 | 1423782_._3_._peg_._1167 and 1423782_._3_._peg_._1171 | -
rxn05389_c: 7-methyl-3-oxo-octanoyl-ACP:NADP+ oxidoreductase | NADPH + H+ + 7-methyl-3-oxo-octanoyl-ACP → NADP + 7-methyl-3-hydroxy-octanoyl-ACP | cytosol | 1.1.1.0 | - | -
rxn05390_c: 7-methyl-3-hydroxy-octanoyl-ACP hydro-lyase | 7-methyl-3-hydroxy-octanoyl-ACP → H2O + 7-methyl-trans-oct-2-enoyl-ACP | cytosol | 4.2.1.0 | - | -
rxn05440_c: 7-methyl-trans-oct-2-enoyl-ACP:NAD+ oxidoreductase (A-specific) | NADH + H+ + 7-methyl-trans-oct-2-enoyl-ACP → NAD + 7-methyl-octanoyl-ACP | cytosol | 1.3.1.0 | 1423782_._3_._peg_._1177 | -
rxn05392_c: 7-methyl-octanoyl-ACP:malonyl-[acyl-carrier-protein] C-acyltransferase (decarboxylating) | Malonyl-acyl-carrierprotein- + 7-methyl-octanoyl-ACP → CO2 + ACP + 9-methyl-3-oxo-decanoyl-ACP | cytosol | 2.3.1.0 | 1423782_._3_._peg_._1167 and 1423782_._3_._peg_._1171 | -
rxn05393_c: 9-methyl-3-oxo-decanoyl-ACP:NADP+ oxidoreductase | NADPH + H+ + 9-methyl-3-oxo-decanoyl-ACP → NADP + 9-methyl-3-hydroxy-decanoyl-ACP | cytosol | 1.1.1.0 | - | -
rxn05394_c: 9-methyl-3-hydroxy-decanoyl-ACP hydro-lyase | 9-methyl-3-hydroxy-decanoyl-ACP → H2O + 9-methyl-trans-dec-2-enoyl-ACP | cytosol | 4.2.1.0 | - | -
rxn05441_c: 9-methyl-trans-dec-2-enoyl-ACP:NAD+ oxidoreductase (A-specific) | NADH + H+ + 9-methyl-trans-dec-2-enoyl-ACP → NAD + 9-methyl-decanoyl-ACP | cytosol | 1.3.1.0 | 1423782_._3_._peg_._1177 | -
rxn05396_c: 9-methyl-decanoyl-ACP:malonyl-[acyl-carrier-protein] C-acyltransferase (decarboxylating) | Malonyl-acyl-carrierprotein- + 9-methyl-decanoyl-ACP → CO2 + ACP + 11-methyl-3-oxo-dodecanoyl-ACP | cytosol | 2.3.1.0 | 1423782_._3_._peg_._1167 and 1423782_._3_._peg_._1171 | -
rxn05397_c: 11-methyl-3-oxo-dodecanoyl-ACP:NADP+ oxidoreductase | NADPH + H+ + 11-methyl-3-oxo-dodecanoyl-ACP → NADP + 11-methyl-3-hydroxy-dodecanoyl-ACP | cytosol | 1.1.1.0 | - | -
rxn05398_c: 11-methyl-3-hydroxy-dodecanoyl-ACP hydro-lyase | 11-methyl-3-hydroxy-dodecanoyl-ACP → H2O + 11-methyl-trans-dodec-2-enoyl-ACP | cytosol | 4.2.1.0 | - | -
rxn05442_c: 11-methyl-trans-dodec-2-enoyl-ACP:NAD+ oxidoreductase (A-specific) | NADH + H+ + 11-methyl-trans-dodec-2-enoyl-ACP → NAD + 11-methyl-dodecanoyl-ACP | cytosol | 1.3.1.0 | 1423782_._3_._peg_._1177 | -
rxn05400_c: 11-methyl-dodecanoyl-ACP:malonyl-[acyl-carrier-protein] C-acyltransferase (decarboxylating) | Malonyl-acyl-carrierprotein- + 11-methyl-dodecanoyl-ACP → CO2 + ACP + 13-methyl-3-oxo-tetra-decanoyl-ACP | cytosol | 2.3.1.0 | 1423782_._3_._peg_._1167 and 1423782_._3_._peg_._1171 | -
rxn05401_c: 13-methyl-3-oxo-tetra-decanoyl-ACP:NADP+ oxidoreductase | NADPH + H+ + 13-methyl-3-oxo-tetra-decanoyl-ACP → NADP + 13-methyl-3-hydroxy-tetra-decanoyl-ACP | cytosol | 1.1.1.0 | - | -
rxn05402_c: 13-methyl-3-hydroxy-tetra-decanoyl-ACP hydro-lyase | 13-methyl-3-hydroxy-tetra-decanoyl-ACP → H2O + 13-methyl-trans-tetra-dec-2-enoyl-ACP | cytosol | 4.2.1.0 | - | -
rxn05443_c: 13-methyl-trans-tetra-dec-2-enoyl-ACP:NAD+ oxidoreductase (A-specific) | NADH + H+ + 13-methyl-trans-tetra-dec-2-enoyl-ACP → NAD + 13-methyl-tetra-decanoyl-ACP | cytosol | 1.3.1.0 | 1423782_._3_._peg_._1177 | -
rxn05404_c: 13-methyl-tetra-decanoyl-ACP:malonyl-[acyl-carrier-protein] C-acyltransferase (decarboxylating) | Malonyl-acyl-carrierprotein- + 13-methyl-tetra-decanoyl-ACP → CO2 + ACP + 15-methyl-3-oxo-hexa-decanoyl-ACP | cytosol | 2.3.1.0 | 1423782_._3_._peg_._1167 and 1423782_._3_._peg_._1171 | -
rxn05405_c: 15-methyl-3-oxo-hexa-decanoyl-ACP:NADP+ oxidoreductase | NADPH + H+ + 15-methyl-3-oxo-hexa-decanoyl-ACP → NADP + 15-methyl-3-hydroxy-hexa-decanoyl-ACP | cytosol | 1.1.1.0 | - | -
rxn05406_c: 15-methyl-3-hydroxy-hexa-decanoyl-ACP hydro-lyase | 15-methyl-3-hydroxy-hexa-decanoyl-ACP → H2O + 15-methyl-trans-hexa-dec-2-enoyl-ACP | cytosol | 4.2.1.0 | - | -
rxn05444_c: 15-methyl-trans-hexa-dec-2-enoyl-ACP:NAD+ oxidoreductase (A-specific) | NADH + H+ + 15-methyl-trans-hexa-dec-2-enoyl-ACP → NAD + 15-methyl-hexa-decanoyl-ACP | cytosol | 1.3.1.0 | 1423782_._3_._peg_._1177 | -
rxn05360_c: 4-methyl-3-oxo-hexanoyl-ACP:NADP+ oxidoreductase | NADPH + H+ + 4-methyl-3-oxo-hexanoyl-ACP → NADP + 4-methyl-3-hydroxy-hexanoyl-ACP | cytosol | 1.1.1.0 | - | -
rxn05361_c: 4-methyl-3-hydroxy-hexanoyl-ACP hydro-lyase | 4-methyl-3-hydroxy-hexanoyl-ACP → H2O + 4-methyl-trans-hex-2-enoyl-ACP | cytosol | 4.2.1.0 | - | -
rxn05433_c: 4-methyl-trans-hex-2-enoyl-ACP:NAD+ oxidoreductase (A-specific) | NADH + H+ + 4-methyl-trans-hex-2-enoyl-ACP → NAD + 4-methyl-hexanoyl-ACP | cytosol | 1.3.1.0 | 1423782_._3_._peg_._1177 | -
rxn05363_c: 4-methyl-hexanoyl-ACP:malonyl-[acyl-carrier-protein] C-acyltransferase (decarboxylating) | Malonyl-acyl-carrierprotein- + 4-methyl-hexanoyl-ACP → CO2 + ACP + 6-methyl-3-oxo-octanoyl-ACP | cytosol | 2.3.1.0 | 1423782_._3_._peg_._1167 and 1423782_._3_._peg_._1171 | -
rxn05364_c: 6-methyl-3-oxo-octanoyl-ACP:NADP+ oxidoreductase | NADPH + H+ + 6-methyl-3-oxo-octanoyl-ACP → NADP + 6-methyl-3-hydroxy-octanoyl-ACP | cytosol | 1.1.1.0 | - | -
rxn05365_c: 6-methyl-3-hydroxy-octanoyl-ACP hydro-lyase | 6-methyl-3-hydroxy-octanoyl-ACP → H2O + 6-methyl-trans-oct-2-enoyl-ACP | cytosol | 4.2.1.0 | - | -
rxn05434_c: 6-methyl-trans-oct-2-enoyl-ACP:NAD+ oxidoreductase (A-specific) | NADH + H+ + 6-methyl-trans-oct-2-enoyl-ACP → NAD + 6-methyl-octanoyl-ACP | cytosol | 1.3.1.0 | 1423782_._3_._peg_._1177 | -
rxn05367_c: 6-methyl-octanoyl-ACP:malonyl-[acyl-carrier-protein] C-acyltransferase (decarboxylating) | Malonyl-acyl-carrierprotein- + 6-methyl-octanoyl-ACP → CO2 + ACP + 8-methyl-3-oxo-decanoyl-ACP | cytosol | 2.3.1.0 | 1423782_._3_._peg_._1167 and 1423782_._3_._peg_._1171 | -
rxn05368_c: 8-methyl-3-oxo-decanoyl-ACP:NADP+ oxidoreductase | NADPH + H+ + 8-methyl-3-oxo-decanoyl-ACP → NADP + 8-methyl-3-hydroxy-decanoyl-ACP | cytosol | 1.1.1.0 | - | -
rxn05369_c: 8-methyl-3-hydroxy-decanoyl-ACP hydro-lyase | 8-methyl-3-hydroxy-decanoyl-ACP → H2O + 8-methyl-trans-dec-2-enoyl-ACP | cytosol | 4.2.1.0 | - | -
rxn05435_c: 8-methyl-trans-dec-2-enoyl-ACP:NAD+ oxidoreductase (A-specific) | NADH + H+ + 8-methyl-trans-dec-2-enoyl-ACP → NAD + 8-methyl-decanoyl-ACP | cytosol | 1.3.1.0 | 1423782_._3_._peg_._1177 | -
rxn05371_c: 8-methyl-decanoyl-ACP:malonyl-[acyl-carrier-protein] C-acyltransferase (decarboxylating) | Malonyl-acyl-carrierprotein- + 8-methyl-decanoyl-ACP → CO2 + ACP + 10-methyl-3-oxo-dodecanoyl-ACP | cytosol | 2.3.1.0 | 1423782_._3_._peg_._1167 and 1423782_._3_._peg_._1171 | -
rxn05372_c: 10-methyl-3-oxo-dodecanoyl-ACP:NADP+ oxidoreductase | NADPH + H+ + 10-methyl-3-oxo-dodecanoyl-ACP → NADP + 10-methyl-3-hydroxy-dodecanoyl-ACP | cytosol | 1.1.1.0 | - | -
rxn05373_c: 10-methyl-3-hydroxy-dodecanoyl-ACP hydro-lyase | 10-methyl-3-hydroxy-dodecanoyl-ACP → H2O + 10-methyl-trans-dodec-2-enoyl-ACP | cytosol | 4.2.1.0 | - | -
rxn05436_c: 10-methyl-trans-dodec-2-enoyl-ACP:NAD+ oxidoreductase (A-specific) | NADH + H+ + 10-methyl-trans-dodec-2-enoyl-ACP → NAD + 10-methyl-dodecanoyl-ACP | cytosol | 1.3.1.0 | 1423782_._3_._peg_._1177 | -
rxn05375_c: 10-methyl-dodecanoyl-ACP:malonyl-[acyl-carrier-protein] C-acyltransferase (decarboxylating) | Malonyl-acyl-carrierprotein- + 10-methyl-dodecanoyl-ACP → CO2 + ACP + 12-methyl-3-oxo-tetra-decanoyl-ACP | cytosol | 2.3.1.0 | 1423782_._3_._peg_._1167 and 1423782_._3_._peg_._1171 | -
rxn05376_c: 12-methyl-3-oxo-tetra-decanoyl-ACP:NADP+ oxidoreductase | NADPH + H+ + 12-methyl-3-oxo-tetra-decanoyl-ACP → NADP + 12-methyl-3-hydroxy-tetra-decanoyl-ACP | cytosol | 1.1.1.0 | - | -
rxn05377_c: 12-methyl-3-hydroxy-tetra-decanoyl-ACP hydro-lyase | 12-methyl-3-hydroxy-tetra-decanoyl-ACP → H2O + 12-methyl-trans-tetra-dec-2-enoyl-ACP | cytosol | 4.2.1.0 | - | -
rxn05437_c: 12-methyl-trans-tetra-dec-2-enoyl-ACP:NAD+ oxidoreductase (A-specific) | NADH + H+ + 12-methyl-trans-tetra-dec-2-enoyl-ACP → NAD + 12-methyl-tetra-decanoyl-ACP | cytosol | 1.3.1.0 | 1423782_._3_._peg_._1177 | -
rxn05379_c: 12-methyl-tetra-decanoyl-ACP:malonyl-[acyl-carrier-protein] C-acyltransferase (decarboxylating) | Malonyl-acyl-carrierprotein- + 12-methyl-tetra-decanoyl-ACP → CO2 + ACP + 14-methyl-3-oxo-hexa-decanoyl-ACP | cytosol | 2.3.1.0 | 1423782_._3_._peg_._1167 and 1423782_._3_._peg_._1171 | -
rxn05380_c: 14-methyl-3-oxo-hexa-decanoyl-ACP:NADP+ oxidoreductase | NADPH + H+ + 14-methyl-3-oxo-hexa-decanoyl-ACP → NADP + 14-methyl-3-hydroxy-hexa-decanoyl-ACP | cytosol | 1.1.1.0 | - | -
rxn05381_c: 14-methyl-3-hydroxy-hexa-decanoyl-ACP hydro-lyase | 14-methyl-3-hydroxy-hexa-decanoyl-ACP → H2O + 14-methyl-trans-hexa-dec-2-enoyl-ACP | cytosol | 4.2.1.0 | - | -